CP045416 (sDiegoMart/coralme): Cofactor and Prosthetic Group Biosynthesis, FeS clusters metabolism
Organism: an organism or community that the file does not name
3 reactions and 4 genes.
The model file names no subsystems; reactions are grouped by the subsystem or pathway that their identifiers have in BiGG, VMH, KEGG or MetaCyc, so a group may be only a fragment of its pathway.

reaction | equation | compartment | EC | gene rule | PMID
ISC 2Fe 2S Synthesis | 2 Fe2+ + IscU scaffold protein + 2 IscS with bound sulfur + 2 Ferredoxin oxided form 2Fe 2S -> 4 H+ + IscU with bound [2Fe-2S] cluster + 2 IscS sulfur acceptor protein + 2 Ferredoxin oxided form 2Fe 2S | cytosol | 2.8.1.7 | G_PA14_14800 and G_PA14_14750 and G_PA14_14730 and G_PA14_14740 | -
ISC 2Fe 2S Synthesis II | 2 Fe2+ + IscU with bound [2Fe-2S] cluster + 2 IscS with bound sulfur + 2 Ferredoxin oxided form 2Fe 2S -> 4 H+ + 2 IscS sulfur acceptor protein + IscU with two bound [2Fe-2S] clusters + 2 Ferredoxin oxided form 2Fe 2S | cytosol | 2.8.1.7 | G_PA14_14800 and G_PA14_14750 and G_PA14_14730 and G_PA14_14740 | -
ISC 4Fe 4S Reduction | 4 H+ + IscU with two bound [2Fe-2S] clusters + 2 Ferredoxin oxided form 2Fe 2S -> IscU with bound [4Fe-4S] cluster + 2 Ferredoxin oxided form 2Fe 2S | cytosol | - | G_PA14_14800 and G_PA14_14740 | -